Lactobacillus salivarius strain KLW003 (Tjmoutinho/Lactobacillus): Arginine and proline metabolism
Organism: Ligilactobacillus salivarius
15 reactions and 15 genes.
The model file names no subsystems; reactions are grouped by the subsystem or pathway that their identifiers have in BiGG, VMH, KEGG or MetaCyc, so a group may be only a fragment of its pathway.

1. ATP:L-glutamate 5-phosphotransferase (rxn00179_c), EC 2.7.2.11
   ATP + L-Glutamate <-> ADP + L-Glutamyl 5-phosphate  (cytosol)
   Genes: 1624__SBML_DOT^SBML_DOT__peg_._1674

2. L-glutamate-5-semialdehyde:NADP+ 5-oxidoreductase (phosphorylating) (rxn02373_c), EC 1.2.1.41
   NADPH + H+ + L-Glutamyl 5-phosphate -> NADP + Phosphate + L-Glutamate5-semialdehyde  (cytosol)
   Genes: 1624__SBML_DOT^SBML_DOT__peg_._1675

3. L-glutamate 5-semialdehyde dehydratase (spontaneous) (rxn02374_c)
   L-Glutamate5-semialdehyde -> H2O + H+ + 1-Pyrroline-5-carboxylate  (cytosol)

4. L-Proline:NADP+ 5-oxidoreductase (rxn00931_c), EC 1.5.1.2
   NADP + L-Proline <-> NADPH + 2 H+ + 1-Pyrroline-5-carboxylate  (cytosol)
   Genes: 1624__SBML_DOT^SBML_DOT__peg_._1117

5. L-Proline:NAD+ 5-oxidoreductase (rxn00929_c), EC 1.5.1.2
   NAD + L-Proline <-> NADH + 2 H+ + 1-Pyrroline-5-carboxylate  (cytosol)
   Genes: 1624__SBML_DOT^SBML_DOT__peg_._1117

6. gamma-glutamyl-gamma aminobutyric acid dehydrogenase (rxn05127_c), EC 1.2.1.-
   H2O + NADP + gamma-glutamyl-gamma-butyraldehyde -> NADPH + 2 H+ + gamma-Glutamyl-GABA  (cytosol)
   Genes: 1624__SBML_DOT^SBML_DOT__peg_._1466

7. 4-Guanidinobutanamide amidohydrolase (rxn02275_c), EC 3.5.1.4
   H2O + 4-Guanidinobutanamide -> NH3 + 4-Guanidinobutanoate  (cytosol)
   Genes: 1624__SBML_DOT^SBML_DOT__peg_._380

8. L-Arginine:4-aminobutanoate amidinotransferase (rxn01461_c), EC 2.1.4.1
   L-Arginine + GABA <-> Ornithine + 4-Guanidinobutanoate  (cytosol)
   Genes: 1624__SBML_DOT^SBML_DOT__peg_._183

9. L-ornithine carboxy-lyase (putrescine-forming) (rxn00470_c), EC 4.1.1.17
   Ornithine + H+ -> CO2 + Putrescine  (cytosol)
   Genes: 1624__SBML_DOT^SBML_DOT__peg_._2417 or 1624__SBML_DOT^SBML_DOT__peg_._800

10. L-ornithine ammonia-lyase (cyclizing; L-proline-forming) (rxn00471_c), EC 4.3.1.12
   Ornithine <-> NH3 + L-Proline  (cytosol)
   Genes: 1624__SBML_DOT^SBML_DOT__peg_._1928 or 1624__SBML_DOT^SBML_DOT__peg_._1929

11. proline racemase (rxn00933_c), EC 5.1.1.4
   L-Proline <-> D-Proline  (cytosol)
   Genes: 1624__SBML_DOT^SBML_DOT__peg_._70

12. 5-Aminopentanoate:lipoate oxidoreductase (cyclizing) (rxn02029_c), EC 1.21.4.1, 1.4.1.12
   5-Aminopentanoate + Lipoate <-> D-Proline + Dihydrolipoate  (cytosol)
   Genes: 1624__SBML_DOT^SBML_DOT__peg_._8 or (1624__SBML_DOT^SBML_DOT__peg_._6 or 1624__SBML_DOT^SBML_DOT__peg_._71) or (1624__SBML_DOT^SBML_DOT__peg_._6 or 1624__SBML_DOT^SBML_DOT__peg_._71)

13. carbamoyl-phosphate:N2-acetyl-L-ornithine carbamoyltransferase (rxn05012_c), EC 2.1.3.9
   Carbamoylphosphate + N-Acetylornithine -> Phosphate + H+ + N-Acetyl-L-citrulline  (cytosol)
   Genes: 1624__SBML_DOT^SBML_DOT__peg_._290

14. 4-aminobutanal:NAD+ 1-oxidoreductase (rxn01851_c), EC 1.2.1.-, 1.2.1.19, 1.2.1.3
   H2O + NAD + 4-Aminobutanal -> NADH + 2 H+ + GABA  (cytosol)
   Genes: 1624__SBML_DOT^SBML_DOT__peg_._1466

15. rxn05126 (rxn05126_c), EC 1.2.1.-
   H2O + NAD + gamma-glutamyl-gamma-butyraldehyde -> NADH + 2 H+ + gamma-Glutamyl-GABA  (cytosol)
   Genes: 1624__SBML_DOT^SBML_DOT__peg_._1466

Genes: 1624__SBML_DOT^SBML_DOT__peg_._1674, 1624__SBML_DOT^SBML_DOT__peg_._2417, 1624__SBML_DOT^SBML_DOT__peg_._800, 1624__SBML_DOT^SBML_DOT__peg_._1466, 1624__SBML_DOT^SBML_DOT__peg_._1928, 1624__SBML_DOT^SBML_DOT__peg_._1929, 1624__SBML_DOT^SBML_DOT__peg_._380, 1624__SBML_DOT^SBML_DOT__peg_._1117, 1624__SBML_DOT^SBML_DOT__peg_._290, 1624__SBML_DOT^SBML_DOT__peg_._183, 1624__SBML_DOT^SBML_DOT__peg_._8, 1624__SBML_DOT^SBML_DOT__peg_._6, 1624__SBML_DOT^SBML_DOT__peg_._71, 1624__SBML_DOT^SBML_DOT__peg_._1675, 1624__SBML_DOT^SBML_DOT__peg_._70